One subsystem of 2702.435 (emmamglass/bacterialvaginosis_interactions), a genome-scale metabolic model of Gardnerella vaginalis: 9 reactions and 7 genes.
The model file names no subsystems; reactions are grouped by the subsystem or pathway that their identifiers have in BiGG, VMH, KEGG or MetaCyc, so a group may be only a fragment of its pathway.
Identifiers like gvh:HMPREF9231_0674 are KEGG genes, often of other species, which seem to stand in for this genome's matching genes.

reaction | equation | compartment | EC | gene rule | PMID
Acetolactate Synthase | 2 Pyruvate + H+ → ALCTT + CO2 | cytosol | 2.2.1.6 | gvh:HMPREF9231_0674 | -
ATP:pantothenate 4'-phosphotransferase | Pantetheine + ATP ⇌ Phosphopantetheine + ADP + H+ | cytosol | 2.7.1.33, 2.7.1.34 | gvh:HMPREF9231_0649 | -
Pantetheine-Phosphate Adenylyltransferase | ATP + Phosphopantetheine → PPi + Dephospho-CoA | cytosol | 2.7.7.3 | gvh:HMPREF9231_0402 | -
Dephospho-Coa Kinase | Dephospho-CoA + ATP → ADP + CoA + H+ | cytosol | 2.7.1.24 | gva:HMPREF0424_0605 or gvh:HMPREF9231_0594 | -
ATP:pantothenate 4'-phosphotransferase | N-Pantothenoylcysteine + ATP ⇌ (R)-4'-Phosphopantothenoyl-L-cysteine + ADP + H+ | cytosol | 2.7.1.33 | gvh:HMPREF9231_0649 | -
CoA:apo-[acyl-carrier-protein] pantetheinephosphotransferase | apo-ACP + CoA ⇌ Adenosine 3-5-bisphosphate + ACP | cytosol | 2.7.8.-, 2.7.8.7 | gvh:HMPREF9231_0309 | -
(R)-Pantoate:NADP+ 2-oxidoreductase | Pantoate + NADP ⇌ 2-Dehydropantoate + NADPH + H+ | cytosol | 1.1.1.169 | gvh:HMPREF9231_0081 | -
(R)-pantetheine amidohydrolase | H2O + Pantetheine ⇌ Cysteamine + PAN | cytosol | 3.5.1.92 | - | -
ATP:pantothenate 4'-phosphotransferase | PAN + ATP ⇌ 4-phosphopantothenate + ADP + H+ | cytosol | 2.7.1.33 | gvh:HMPREF9231_0649 | -

Genes: gvh:HMPREF9231_0674, gvh:HMPREF9231_0649, gva:HMPREF0424_0605, gvh:HMPREF9231_0594, gvh:HMPREF9231_0309, gvh:HMPREF9231_0402, gvh:HMPREF9231_0081

Subsystem: Pantothenate and CoA biosynthesis